Cardiolipin Biosynthesis CL(13:0/14:0/18:2(9Z,11Z)/18:2(9Z,11Z)) (SMP0225602)

Organism: Homo sapiens
Category: Metabolite Pathway / Metabolic

Description:
Cardiolipin (CL) is an important component of the inner mitochondrial membrane where it constitutes about 20% of the total lipid composition. It is essential for the optimal function of numerous enzymes that are involved in mitochondrial energy metabolism (Wikipedia). Cardiolipin biosynthesis occurs mainly in the mitochondria, but there also exists an alternative synthesis route for CDP-diacylglycerol that takes place in the endoplasmic reticulum. This second route may supplement this pathway. All membrane-localized enzymes are coloured dark green in the image. First, dihydroxyacetone phosphate (or glycerone phosphate) from glycolysis is used by the cytosolic enzyme glycerol-3-phosphate dehydrogenase [NAD(+)] to synthesize sn-glycerol 3-phosphate. Second, the mitochondrial outer membrane enzyme glycerol-3-phosphate acyltransferase esterifies an acyl-group to the sn-1 position of sn-glycerol 3-phosphate to form 1-acyl-sn-glycerol 3-phosphate (lysophosphatidic acid or LPA). Third, the enzyme 1-acyl-sn-glycerol-3-phosphate acyltransferase converts LPA into phosphatidic acid (PA or 1,2-diacyl-sn-glycerol 3-phosphate) by esterifying an acyl-group to the sn-2 position of the glycerol backbone. PA is then transferred to the inner mitochondrial membrane to continue cardiolipin synthesis. Fourth, magnesium-dependent phosphatidate cytidylyltransferase catalyzes the conversion of PA into CDP-diacylglycerol. Fifth, CDP-diacylglycerol--glycerol-3-phosphate 3-phosphatidyltransferase synthesizes phosphatidylglycerophosphate (PGP). Sixth, phosphatidylglycerophosphatase and protein-tyrosine phosphatase dephosphorylates PGP to form phosphatidylglycerol (PG). Last, cardiolipin synthase catalyzes the synthesis of cardiolipin by transferring a phosphatidyl group from a second CDP-diacylglycerol to PG. It requires a divalent metal cation cofactor.

Reactions among these elements:
1. Dihydroxyacetone phosphate + NADH => Glycerol 3-phosphate + NAD; catalysed by Glycerol-3-phosphate dehydrogenase [NAD(+)], cytoplasmic (GPD1)

Proteins:
Glycerol-3-phosphate dehydrogenase [NAD(+)], cytoplasmic (GPD1, P21695); 1-Acyl-sn-glycerol-3-phosphate acyltransferase epsilon (AGPAT5, Q9NUQ2); Phosphatidate cytidylyltransferase 2 (CDS2, O95674); CDP-diacylglycerol--glycerol-3-phosphate 3-phosphatidyltransferase, mitochondrial (PGS1, Q32NB8); Phosphatidylglycerophosphatase and protein-tyrosine phosphatase 1 (PTPMT1, Q8WUK0); Cardiolipin synthase (CRLS1, Q9UJA2); Glycerol-3-phosphate acyltransferase

Genes in the diagram:
GPAM

Metabolites:
CDP-DG(18:2(9Z,11Z)/18:2(9Z,11Z)); Coenzyme A; Cytidine monophosphate; Cytidine triphosphate; Dihydroxyacetone phosphate; Glycerol 3-phosphate; Hydrogen Ion; NAD; NADH; PG(16:0/16:0); Phosphate; Pyrophosphate; Tetradecanoyl-CoA ; Tridecanoyl-CoA; Water

References:
PMID 16678169, PMID 21173190, PMID 22409430, PMID 16460752, PMID 24549054, PMID 7772607, PMID 14702039, PMID 17974005